NP_bin_55_pep (JianfengLiu1/Biohydrogen_GEMs_iMeta): Glycerophospholipid metabolism
Organism: an organism or community that the file does not name
4 reactions and 1 gene.
The model file names no subsystems; reactions are grouped by the subsystem or pathway that their identifiers have in BiGG, VMH, KEGG or MetaCyc, so a group may be only a fragment of its pathway.

- 1,2-Diacyl-sn-glycerol (ditetradec-7-enoyl, n-C14:1) + ATP => ADP + H+ + 1,2-ditetradec-7-enoyl-sn-glycerol 3-phosphate in the cytosol. Diacylglycerol kinase (n-C14:1), no gene assigned.
- 1,2-Diacyl-sn-glycerol (dihexadecanoyl, n-C16:0) + ATP => ADP + H+ + 1,2-dihexadecanoyl-sn-glycerol 3-phosphate in the cytosol. Diacylglycerol kinase (n-C16:0) (EC 2.7.1.107), encoded by NP_bin_55_GM000768.
- H2O + 1,2-ditetradec-7-enoyl-sn-glycerol 3-phosphate => 1,2-Diacyl-sn-glycerol (ditetradec-7-enoyl, n-C14:1) + Phosphate in the periplasm. Phosphatidate phosphatase (periplasmic, n-C14:1), no gene assigned.
- H2O + 1,2-dihexadecanoyl-sn-glycerol 3-phosphate => 1,2-Diacyl-sn-glycerol (dihexadecanoyl, n-C16:0) + Phosphate in the periplasm. Phosphatidate phosphatase (periplasmic, n-C16:0) (EC 3.1.3.4), no gene assigned.